Pathway: Vitamin B6 metabolism - Lactobacillus johnsonii FI9785
KEGG pathway ljf00750
Organism: Lactobacillus johnsonii FI9785 (Prokaryotes > Bacteria > Bacilli > Lactobacillus)
Derived from the reference map by orthology, which does not show that the pathway is active here.
Class: Metabolism > Metabolism of cofactors and vitamins

Reactions
* Pyridoxal => Pyridoxal phosphate. ATP + Pyridoxal <=> ADP + Pyridoxal phosphate (R00174, EC 2.7.1.35). Catalysed by pyridoxine kinase: FI9785_700.
* Pyridoxine => Pyridoxine phosphate. ATP + Pyridoxine <=> ADP + Pyridoxine phosphate (R01909, EC 2.7.1.35). Catalysed by pyridoxine kinase: FI9785_700.
* Pyridoxamine => Pyridoxamine phosphate. ATP + Pyridoxamine <=> ADP + Pyridoxamine phosphate (R02493, EC 2.7.1.35). Catalysed by pyridoxine kinase: FI9785_700.
